Salinibacter ruber DSM 13855 (ModelSEED/ProjectNotebooks), a genome-scale metabolic model of Salinibacter ruber DSM 13855: subsystems with one or two reactions
The model file names no subsystems; reactions are grouped by the subsystem or pathway that their identifiers have in BiGG, VMH, KEGG or MetaCyc, so a group may be only a fragment of its pathway.

1. ATP:lipoate adenylyltransferase, EC 2.7.7.63
   Lipoate + ATP + H+ <=> Lipoyl-AMP + PPi  (cytosol)
   Genes: peg_214
Subsystem: Lipoic acid metabolism

1. Biotin:CoA ligase (AMP-forming), EC 6.2.1.11, 6.3.4.10, 6.3.4.11
   Biotinyl-5-AMP + PPi => BIOT + ATP + H+  (cytosol)
   Genes: peg_489
2. 6-Carboxyhexanoyl-CoA:L-alanine C-carboxyhexanoyltransferase, EC 2.3.1.47
   L-Alanine + H+ + Pimeloyl-CoA => CoA + CO2 + 8-Amino-7-oxononanoate  (cytosol)
   Genes: peg_477
Subsystem: Biotin metabolism

1. L-Aspartate-4-semialdehyde hydro-lyase (adding pyruvate and, EC 4.2.1.52
   L-Aspartate4-semialdehyde + Pyruvate => 2 H2O + Dihydrodipicolinate + H+  (cytosol)
   Genes: peg_1012 or peg_1353
Subsystem: L-lysine biosynthesis I

1. UDP-N-acetylglucosamine:undecaprenylphosphate N-acetylglucosamine -1-phosphate transferase, EC 2.7.8.33
   UDP-N-acetylglucosamine + Undecaprenylphosphate <=> Undecaprenyl diphospho N-acetyl-glucosamine + UMP  (cytosol)
   Genes: peg_575 or peg_235
Subsystem: enterobacterial common antigen biosynthesis

1. D-Fructose 6-phosphate:D-glyceraldehyde-3-phosphate glycolaldehyde, EC 2.2.1.1
   D-fructose-6-phosphate + Glyceraldehyde3-phosphate <=> D-Xylulose5-phosphate + D-Erythrose4-phosphate  (cytosol)
   Genes: peg_244
2. Sedoheptulose 1,7-bisphosphate D-glyceraldehyde-3-phosphate-lyase, EC 4.1.2.-, 4.1.2.13
   Sedoheptulose 1,7-bisphosphate <=> Glycerone-phosphate + D-Erythrose4-phosphate  (cytosol)
   Genes: peg_1801
Subsystem: Carbon fixation in photosynthetic organisms

1. 2-Aminoadipate 6-semialdehyde, EC 1.4.1.18
   2-Aminoadipate 6-semialdehyde => delta1-Piperideine-6-L-carboxylate + H2O + H+  (cytosol)
   Genes: none (spontaneous)
Subsystem: Tropane, piperidine and pyridine alkaloid biosynthesis

1. Farnesyl diphosphate:Isopentenyl diphosphate farnesyl transferase, EC 2.5.1.-
   Farnesyldiphosphate + Isopentenyldiphosphate => trans,trans,cis-Geranylgeranyl diphosphate + PPi  (cytosol)
   Genes: peg_1745
Subsystem: rubber biosynthesis

1. AMID5, EC 3.5.1.4
   H2O + Acrylamide => NH3 + Acrylate  (cytosol)
   Genes: peg_1430 or peg_1820
Subsystem: Styrene degradation

1. (S)-3-Hydroxy-3-methylglutaryl-CoA acetoacetate-lyase, EC 4.1.3.4
   HMG-CoA <=> Acetoacetate + Acetyl-CoA  (cytosol)
   Genes: peg_1164
Subsystem: Synthesis and degradation of ketone bodies

1. molybdate transport via ABC system, EC 3.6.3.29, 3.A.1.8.-
   Molybdate [extracellular space] + H2O [cytosol] + ATP [cytosol] => ADP [cytosol] + Phosphate [cytosol] + Molybdate [cytosol] + H+ [cytosol]
   Genes: peg_2269 or peg_2382
Subsystem: molybdenum cofactor biosynthesis

1. glutathione hydralase (periplasmic), EC 2.3.2.2, 3.4.19.13
   GSH + H2O <=> L-Glutamate + Cys-Gly  (cytosol)
   Genes: peg_833 or peg_2517
2. membrane alanyl aminopeptidase, EC 3.4.11.1, 3.4.11.2, 3.4.11.23
   H2O + Cys-Gly <=> Glycine + L-Cysteine  (cytosol)
   Genes: peg_1790 or peg_2608 or peg_1213 or peg_1413 or peg_989
Subsystem: Glutathione metabolism

1. Acylamide aminohydrolase, EC 3.5.1.4
   H2O + Benzamide => Benzoate + NH3  (cytosol)
   Genes: peg_1430 or peg_1820
2. 4-Nitrophenyl phosphate phosphohydrolase, EC 3.1.3.1, 3.1.3.2, 3.1.3.41
   H2O + 4-Nitrophenyl phosphate => Phosphate + H+ + PNP  (cytosol)
   Genes: peg_213 or peg_2318
Subsystem: Aminobenzoate degradation

1. L-Aspartate 1-carboxy-lyase, EC 4.1.1.11, 4.1.1.15
   H+ + L-Aspartate => CO2 + beta-Alanine  (cytosol)
   Genes: peg_1330
2. (R)-Pantoate:beta-alanine ligase (AMP-forming), EC 6.3.2.1
   beta-Alanine + Pantoate + ATP => PAN + AMP + PPi  (cytosol)
   Genes: peg_1329
Subsystem: beta-Alanine metabolism

1. (5-Glutamyl)-peptide:amino-acid 5-glutamyltransferase, EC 2.3.2.2
   L-Glutamate + L-3-Cyanoalanine <=> H2O + gamma-Glutamyl-beta-cyanoalanine  (cytosol)
   Genes: peg_833 or peg_2517
Subsystem: Cyanoamino acid metabolism

1. (S)-3-Hydroxybutanoyl-CoA:NADP+ oxidoreductase, EC 1.1.1.157
   (S)-3-Hydroxybutyryl-CoA + NADP <=> NADPH + Acetoacetyl-CoA + H+  (cytosol)
   Genes: peg_1331
Subsystem: Benzoate degradation

1. heptosyltransferase I (LPS core synthesis), EC 2.4.-.-
   ADP-L-glycero-D-manno-heptose + kdo2-lipid a <=> heptosyl-kdo2-lipidA + ADP  (cytosol)
   Genes: INITIAL
2. heptosyltransferase II (LPS core synthesis), EC 2.-.-.-
   heptosyl-kdo2-lipidA + ADP-L-glycero-D-manno-heptose <=> ADP + heptosyl-heptosyl-kdo2-lipidA  (cytosol)
   Genes: INITIAL
Subsystem: Lipid A-core biosynthesis (E. coli K-12)

1. NADH dehydrogenase (ubiquinone-8 ), EC 1.6.5.2, 1.6.5.3, 1.6.5.9
   NADH + Ubiquinone-8 + H+ => Ubiquinol-8 + NAD  (cytosol)
   Genes: peg_1944 or peg_2093
2. succinate dehydrogenase (irreversible), EC 1.3.5.1, 1.3.99.1
   Ubiquinone-8 + Succinate <=> Ubiquinol-8 + Fumarate  (cytosol)
   Genes: peg_2312 or peg_449 or peg_446 or peg_447
Subsystem: aerobic respiration I (cytochrome c)

1. Reduced azurin:oxygen oxidoreductase, EC 1.7.2.1
   H2O + Oxidized azurin + NO <=> Nitrite + 2 H+ + Reduced azurin  (cytosol)
   Genes: peg_292
2. carbamate hydro-lyase, EC 3.5.1.110, 4.2.1.104
   Carbamate + 2 H+ <=> CO2 + NH3  (cytosol)
   Genes: none (spontaneous)
Subsystem: Nitrogen metabolism

1. GGTT, EC 2.5.1.81
   Geranylgeranyl diphosphate + Isopentenyldiphosphate => pendp + PPi  (cytosol)
   Genes: peg_1143 or peg_1771
Subsystem: ophiobolin F biosynthesis

1. glycerol-3-phosphate dehydrogenase (ubiquinone-8), EC 1.1.5.3, 1.1.99.5
   Glycerol-3-phosphate + Ubiquinone-8 => Glycerone-phosphate + Ubiquinol-8  (cytosol)
   Genes: peg_1380
2. glycerol-3-phosphate dehydrogenase (demethylmenaquinone-8), EC 1.1.5.3, 1.1.99.5
   2-Demethylmenaquinone 8 + Glycerol-3-phosphate => Glycerone-phosphate + 2-Demethylmenaquinol 8  (cytosol)
   Genes: peg_1380
Subsystem: glycerol-3-phosphate to cytochrome bo oxidase electron transfer

1. dihydoorotic acid dehydrogenase (quinone8), EC 1.3.3.1, 1.3.5.2
   Ubiquinone-8 + S-Dihydroorotate => Orotate + Ubiquinol-8  (cytosol)
   Genes: peg_2252
Subsystem: superpathway of histidine, purine, and pyrimidine biosynthesis

1. 1,4-dihydroxy-2-naphthoate octaprenyltransferase, EC 2.5.1.74
   Farnesylfarnesylgeraniol + H+ + 1-4-Dihydroxy-2-naphthoate => CO2 + 2-Demethylmenaquinol 8 + PPi  (cytosol)
   Genes: peg_1272
2. GTP 7,8-8,9-dihydrolase, EC 3.5.4.16
   H2O + GTP => 7,8-Dihydroneopterin 3'-triphosphate + Formate + H+  (cytosol)
   Genes: peg_2640
Subsystem: superpathway of chorismate metabolism

1. UDPglucose:D-glucose-6-phosphate 1-alpha-D-glucosyltransferase, EC 2.4.1.15
   UDP-glucose + D-glucose-6-phosphate <=> UDP + Trehalose 6-phosphate  (cytosol)
   Genes: peg_529
Subsystem: trehalose biosynthesis I

1. D-Glucose-6-phosphate:NADP+ 1-oxoreductase, EC 1.1.1.363, 1.1.1.49
   D-glucose-6-phosphate + NADP <=> NADPH + 6-phospho-D-glucono-1-5-lactone + H+  (cytosol)
   Genes: peg_70
Subsystem: pentose phosphate pathway (oxidative branch) I

1. adenosine 3',5'-bisphosphate,sulfite:oxidized-thioredoxin oxidoreductase, EC 1.8.4.8
   3-phosphoadenylylsulfate + trdrd => Sulfite + trdox + Adenosine 3-5-bisphosphate  (cytosol)
   Genes: peg_387
Subsystem: Sulfur metabolism

1. acyl-CoA dehydrogenase (hexanoyl-CoA), EC 1.3.1.44
   NADH + (2E)-Hexenoyl-CoA + H+ => Hexanoyl-CoA + NAD  (cytosol)
   Genes: peg_482 or peg_1133 or peg_1638 or peg_105
Subsystem: pyruvate fermentation to hexanol (engineered)

1. Superoxide:superoxide oxidoreductase, EC 1.15.1.1
   2 O2- => O2 + H2O2  (cytosol)
   Genes: peg_1629
Subsystem: superoxide radicals degradation

1. fatty-acid--CoA ligase (octadecanoate), EC 6.2.1.3
   ocdca + CoA + ATP + H+ => strcoa + AMP + PPi  (cytosol)
   Genes: peg_2251 or peg_1129 or peg_2237
2. fatty-acid--CoA ligase (tetradecanoate), EC 6.2.1.3
   CoA + Myristic acid + ATP + H+ => Myristoyl-CoA + AMP + PPi  (cytosol)
   Genes: peg_2251 or peg_1129 or peg_2237
Subsystem: long-chain fatty acid activation

1. stearoyl-glycerol-3-phosphate O-acyltransferase, EC 2.3.1.15
   strcoa + Glycerol-3-phosphate => CoA + 1-octadecanoyl-sn-glycerol 3-phosphate  (cytosol)
   Genes: peg_1397
Subsystem: superpathway of phospholipid biosynthesis I (bacteria)

1. myo-Inositol 1-phosphate phosphahydrolase, EC 3.1.3.25
   H2O + Inositol 1-phosphate => L-Inositol + Phosphate + H+  (cytosol)
   Genes: peg_491 or peg_1260
2. myo-Inositol 4-phosphate phosphahydrolase, EC 3.1.3.25
   H2O + Inositol 4-phosphate => L-Inositol + Phosphate + H+  (cytosol)
   Genes: peg_491 or peg_1260
Subsystem: Inositol phosphate metabolism

1. D-Arabinose-5-phosphate ketol-isomerase, EC 5.3.1.13
   D-Arabinose5-phosphate <=> D-Ribulose5-phosphate  (cytosol)
   Genes: GAP
Subsystem: superpathway of (Kdo)2-lipid A biosynthesis

1. Succinate:(acceptor) oxidoreductase, EC 1.3.99.1
   FAD + Succinate <=> FADH2 + Fumarate  (cytosol)
   Genes: peg_2312 or peg_449 or peg_446 or peg_447
Subsystem: Carbon fixation pathways in prokaryotes

1. ATP:Sedoheptulose 7-phosphate 1-phosphotransferase, EC 2.7.1.11
   ATP + Sedoheptulose7-phosphate <=> ADP + Sedoheptulose 1,7-bisphosphate  (cytosol)
   Genes: peg_1997 or peg_763
Subsystem: sedoheptulose bisphosphate bypass

1. ATP synthase (four protons for one ATP), EC 3.6.3.14, 7.1.2.2
   ADP [cytosol] + 4 H+ [extracellular space] + Phosphate [cytosol] <=> H2O [cytosol] + ATP [cytosol] + 3 H+ [cytosol]
   Genes: peg_850 and peg_849 and peg_2300 and peg_2299 and peg_851 and peg_852 and peg_853
Subsystem: ATP biosynthesis

1. Pyrophosphate phosphohydrolase, EC 3.6.1.1
   H2O + PPi => 2 Phosphate + 2 H+  (cytosol)
   Genes: peg_1893 or peg_1913
Subsystem: (aminomethyl)phosphonate degradation

1. L-2-amino-3-oxobutanoate decarboxylation (spontaneous)
   H+ + L-2-Amino-acetoacetate => CO2 + Aminoacetone  (cytosol)
   Genes: none (spontaneous)
Subsystem: aminopropanol phosphate biosynthesis II

1. UDP-N-acetylmuramate:L-alanine ligase (ADP-forming), EC 6.3.2.8
   L-Alanine + ATP + UDP-MurNAc => ADP + Phosphate + UDP-N-acetylmuramoyl-L-alanine + H+  (cytosol)
   Genes: peg_859 or peg_521
2. UDP-N-acetylmuramoyl-L-alanine:D-glutamate ligase(ADP-forming), EC 6.3.2.9
   D-Glutamate + ATP + UDP-N-acetylmuramoyl-L-alanine => ADP + Phosphate + UDP-N-acetylmuramoyl-L-alanyl-D-glutamate + H+  (cytosol)
   Genes: peg_518
Subsystem: D-Glutamine and D-glutamate metabolism